Thiamine metabolism in Bacillus selenitireducens (strain ATCC 700615 / DSM 15326 / MLS10)
Subsystem of Path2Models BMID000000140534, a genome-scale metabolic model of Bacillus selenitireducens (strain ATCC 700615 / DSM 15326 / MLS10). It holds 14 reactions and 17 genes.
The model assigns no subsystems; reactions are grouped by the KEGG pathway of their KEGG reaction, so a group may be only a fragment of its pathway. Arrows are two-way because the pipeline did not curate directions.

1. ATP:thiamine-diphosphate phosphotransferase (MNXR55955_i), EC 2.7.4.15, 2.7.6.2
   Thiamin triphosphate + ADP <-> ATP + Thiamine diphosphate  (intracellular)
   Genes: Bsel_1699

2. ATP:thiamin-phosphate phosphotransferase (MNXR55959_i), EC 2.7.4.16
   ATP + thiamine(1+) monophosphate(2-) <-> ADP + Thiamine diphosphate  (intracellular)
   Genes: Bsel_0548 or MetaCyc_GHLG_590_MONOMER

3. ATP:thiamine diphosphotransferase (MNXR59170_i), EC 2.7.6.2
   H(+) + AMP + Thiamine diphosphate <-> ATP + Thiamine  (intracellular)
   Genes: Bsel_1699

4. Thiamin hydrolase (MNXR59331_i), EC 3.5.99.2
   H2O + Thiamine <-> H(+) + 4-amino-5-hydroxymethyl-2-methylpyrimidine + 5-(2-hydroxyethyl)-4-methylthiazole  (intracellular)
   Genes: Bsel_2597

5. ATP:4-amino-5-hydroxymethyl-2-methylpyrimidine 5-phosphotransferase (MNXR2985_i), EC 2.7.1.49
   H(+) + ADP + 4-amino-2-methyl-5-phosphonatomethylpyrimidine(2-) <-> ATP + 4-amino-5-hydroxymethyl-2-methylpyrimidine  (intracellular)
   Genes: Bsel_1043 or MetaCyc_GHLG_1085_MONOMER

6. ATP:4-methyl-5-(2-hydroxyethyl)-thiazole 2-phosphotransferase (MNXR2946_i), EC 2.7.1.50
   H(+) + ADP + 4-methyl-5-(2-phosphonatooxyethyl)thiazole(2-) <-> ATP + 5-(2-hydroxyethyl)-4-methylthiazole  (intracellular)
   Genes: Bsel_1044 or MetaCyc_GHLG_1086_MONOMER

7. Thiamin diphosphate phosphohydrolase (MNXR55934_i), EC 3.6.1.15
   H2O + Thiamine diphosphate <-> H(+) + thiamine(1+) monophosphate(2-) + phosphate  (intracellular)
   Genes: Bsel_0548

8. 2-methyl-4-amino-5-hydroxymethylpyrimidine-diphosphate:4-methyl-5-(2-phosphoethyl)-thiazole 2-methyl-4-aminopyridine-5-methenyltransferase (MNXR55960_i), EC 2.5.1.3
   H(+) + 2-Methyl-4-amino-5-hydroxymethylpyrimidine diphosphate + 4-methyl-5-(2-phosphonatooxyethyl)thiazole(2-) <-> diphosphate(3-) + thiamine(1+) monophosphate(2-)  (intracellular)
   Genes: Bsel_1042 or MetaCyc_GHLG_2765_MONOMER or MetaCyc_GHLG_1084_MONOMER

9. Thiamin-triphosphate phosphohydrolase (MNXR55944_i), EC 3.6.1.28
   Thiamin triphosphate + H2O <-> H(+) + Thiamine diphosphate + phosphate  (intracellular)
   Genes: Bsel_1699

10. glycine oxidase (MNXR17317_i), EC 1.4.3.19
   2-iminoacetate <-> glycine  (intracellular)
   Genes: Bsel_2692

11. L-cysteine:[ThiI] sulfurtransferase (MNXR48815_i), EC 2.8.1.7
   L-cysteine zwitterion + [Enzyme]-cysteine <-> L-alanine zwitterion + [Enzyme]-S-sulfanylcysteine  (intracellular)
   Genes: Bsel_1155 or Bsel_2446 or Bsel_2932

12. ATP:4-amino-2-methyl-5-phosphomethylpyrimidine phosphotransferase (MNXR55840_i), EC 2.7.4.7
   2-Methyl-4-amino-5-hydroxymethylpyrimidine diphosphate + ADP <-> ATP + 4-amino-2-methyl-5-phosphonatomethylpyrimidine(2-)  (intracellular)
   Genes: Bsel_1043 or MetaCyc_GHLG_1085_MONOMER

13. 1-Deoxy-D-xylulose-5-phosphate pyruvate-lyase (carboxylating) (MNXR1819_i), EC 2.2.1.7
   H(+) + pyruvate + D-glyceraldehyde 3-phosphate <-> CO(2) + 1-deoxy-D-xylulose 5-phosphate(2-)  (intracellular)
   Genes: Bsel_2264 or MetaCyc_GHLG_2330_MONOMER

14. 2-(2-carboxy-4-methylthiazol-5-yl)ethyl phosphate isomerase (MNXR19154_i), EC 5.3.99.10
   2-(2-carboxy-4-methylthiazol-5-yl)ethyl phosphate <-> (R,Z)- 2-(2-carboxy-4-methylthiazol-5(2H)-ylidene)ethyl phosphate  (intracellular)
   Genes: MetaCyc_GHLG_2765_MONOMER